# Cardiolipin Biosynthesis CL(i-13:0/i-15:0/i-15:0/18:2(9Z,11Z)) (SMP0058025, PW058950)

Organism: Homo sapiens
Category: Metabolite Pathway / Disease

## Steps
1. NADH + Dihydroxyacetone phosphate + Hydrogen Ion => NAD + Glycerol 3-phosphate; catalysed by Glycerol-3-phosphate dehydrogenase [NAD(+)], cytoplasmic (GPD1)
2. Isotridecanoyl-CoA + Glycerol 3-phosphate => Coenzyme A + LPA(i-13:0/0:0); catalysed by Glycerol-3-phosphate acyltransferase 1, mitochondrial (GPAM)
3. LPA(i-13:0/0:0) + Isopentadecanoyl-CoA => Coenzyme A + PA(i-13:0/i-15:0); catalysed by 1-acyl-sn-glycerol-3-phosphate acyltransferase epsilon (AGPAT5)
4. PA(i-13:0/i-15:0) + Cytidine triphosphate => CDP-DG(i-13:0/i-15:0) + Pyrophosphate; catalysed by Phosphatidate cytidylyltransferase 2 (CDS2); EC 2.7.7.41
5. CDP-DG(i-13:0/i-15:0) + Glycerol 3-phosphate => Cytidine monophosphate + PGP(i-13:0/i-15:0); catalysed by CDP-diacylglycerol--glycerol-3-phosphate 3-phosphatidyltransferase, mitochondrial (PGS1); EC 2.7.8.5
6. Water + PGP(i-13:0/i-15:0) => PG(i-13:0/i-15:0) + Phosphate; catalysed by Phosphatidylglycerophosphatase and protein-tyrosine phosphatase 1 (PTPMT1)
7. PG(i-13:0/i-15:0) + CDP-DG(i-15:0/18:2(9Z,11Z)) => Cytidine monophosphate + CL(i-13:0/i-15:0/i-15:0/18:2(9Z,11Z)); catalysed by Cardiolipin synthase (CRLS1)

## Linked pathways
Glycolysis via Dihydroxyacetone phosphate

## Proteins
Phosphatidate cytidylyltransferase 2 (CDS2, O95674); Cardiolipin synthase (CRLS1, Q9UJA2); CDP-diacylglycerol--glycerol-3-phosphate 3-phosphatidyltransferase, mitochondrial (PGS1, Q32NB8); Glycerol-3-phosphate acyltransferase 1, mitochondrial (GPAM, Q9HCL2); Glycerol-3-phosphate dehydrogenase [NAD(+)], cytoplasmic (GPD1, P21695); Phosphatidylglycerophosphatase and protein-tyrosine phosphatase 1 (PTPMT1, Q8WUK0); 1-acyl-sn-glycerol-3-phosphate acyltransferase epsilon (AGPAT5, Q9NUQ2)

## Metabolites
CDP-DG(i-13:0/i-15:0); CDP-DG(i-15:0/18:2(9Z,11Z)); CL(i-13:0/i-15:0/i-15:0/18:2(9Z,11Z)); Coenzyme A; Cytidine monophosphate; Cytidine triphosphate; Dihydroxyacetone phosphate; Glycerol 3-phosphate; Hydrogen Ion; Isopentadecanoyl-CoA; Isotridecanoyl-CoA; LPA(i-13:0/0:0); NAD; NADH; PA(i-13:0/i-15:0); PG(i-13:0/i-15:0); PGP(i-13:0/i-15:0); Phosphate; Pyrophosphate; Water

## Description
Cardiolipin (CL) is an important component of the inner mitochondrial membrane where it constitutes about 20% of the total lipid composition. It is essential for the optimal function of numerous enzymes that are involved in mitochondrial energy metabolism. (Wikipedia) Cardiolipin biosynthesis occurs mainly in the mitochondria, but there also exists an alternative synthesis route for CDP-diacylglycerol that takes place in the endoplasmic reticulum. This second route may supplement this pathway. All membrane-localized enzymes are coloured dark green in the image. First, dihydroxyacetone phosphate (or glycerone phosphate) from glycolysis is used by the cytosolic enzyme glycerol-3-phosphate dehydrogenase [NAD(+)] to synthesize sn-glycerol 3-phosphate. Second, the mitochondrial outer membrane enzyme glycerol-3-phosphate acyltransferase esterifies an acyl-group to the sn-1 position of sn-glycerol 3-phosphate to form 1-acyl-sn-glycerol 3-phosphate (lysophosphatidic acid or LPA). Third, the enzyme 1-acyl-sn-glycerol-3-phosphate acyltransferase converts LPA into phosphatidic acid (PA or 1,2-diacyl-sn-glycerol 3-phosphate) by esterifying an acyl-group to the sn-2 position of the glycerol backbone. PA is then transferred to the inner mitochondrial membrane to continue cardiolipin synthesis. Fourth, magnesium-dependent phosphatidate cytidylyltransferase catalyzes the conversion of PA into CDP-diacylglycerol. Fifth, CDP-diacylglycerol--glycerol-3-phosphate 3-phosphatidyltransferase synthesizes phosphatidylglycerophosphate (PGP). Sixth, phosphatidylglycerophosphatase and protein-tyrosine phosphatase dephosphorylates PGP to form phosphatidylglycerol (PG). Last, cardiolipin synthase catalyzes the synthesis of cardiolipin by transferring a phosphatidyl group from a second CDP-diacylglycerol to PG. It requires a divalent metal cation cofactor. Newly synthesized cardiolipins undergo remodeling, a process carried out by the enzyme tafazzin. A mutated tafazzin gene disrupts this post-synthetic remodeling and causes Barth syndrome (BTHS), an X-linked human disease (PMID: 16973164). BTHS patients seem to lack acyl specificity and consequently, many potential cardiolipin species can exist (PMID: 16226238).

## References
PMID 16678169, PMID 21173190, PMID 22409430, PMID 18238778, PMID 16460752, PMID 24549054, PMID 7772607, PMID 14702039, PMID 17974005